One subsystem of MAGs_co_8030 (ParkinsonLab/ChickenGIT_modeling), a genome-scale metabolic model of an organism or community that the file does not name: 6 reactions and 3 genes.

1. acetyl-CoA:2-oxoglutarate C-acetyltransferase (thioester-hydrolysing, carboxymethyl forming), EC 2.3.3.14, 4.1.3.21
   H+ + CoA + Homocitrate <=> H2O + 2-Oxoglutarate + Acetyl-CoA  (cytosol)
   Genes: MAGs_co_8030_fna2_51234_49765

2. L-2-Aminoadipate:2-oxoglutarate aminotransferase, EC 2.6.1.39
   2-Oxoglutarate + L-2-Aminoadipate <=> L-Glutamate + 2-Oxoadipate  (cytosol)
   Genes: MAGs_co_8030_fna6_38294_37197

3. Isocitrate:NAD+ oxidoreductase (decarboxylating), EC 1.1.1.87, 1.1.1.286
   NAD + Isocitrate => CO2 + 2-Oxoglutarate + NADH  (cytosol)
   Genes: MAGs_co_8030_fna2_96844_95873

4. (1R,2S)-1-hydroxybutane-1,2,4-tricarboxylate:NAD+ oxidoreductase (decarboxylating), EC 1.1.1.87, 1.1.1.286
   NAD + Homoisocitrate => CO2 + NADH + 2-Oxoadipate  (cytosol)
   Genes: MAGs_co_8030_fna2_96844_95873

5. Isocitrate:NAD+ oxidoreductase (decarboxylating), EC 1.1.1.87, 1.1.1.286
   NAD + D-threo-Isocitric acid => CO2 + 2-Oxoglutarate + NADH  (cytosol)
   Genes: MAGs_co_8030_fna2_96844_95873

6. Isocitrate:NAD+ oxidoreductase (decarboxylating), EC 1.1.1.87, 1.1.1.286
   NAD + D-erythro-Isocitric acid => CO2 + 2-Oxoglutarate + NADH  (cytosol)
   Genes: MAGs_co_8030_fna2_96844_95873

Genes: MAGs_co_8030_fna2_51234_49765, MAGs_co_8030_fna2_96844_95873, MAGs_co_8030_fna6_38294_37197

Subsystem: L-lysine biosynthesis V